B_producta (DriesClose/Validation-PaRMMoSaHN): linoleate biosynthesis II (animals)
Organism: an organism or community that the file does not name
33 reactions and 2 genes.

1. Butanoate:CoA ligase (AMP-forming) (rxn00873_c0), EC 6.2.1.2, 6.2.1.3
   ATP + CoA + Butyrate -> PPi + H+ + AMP + Butyryl-CoA  (cytosol)
   Genes: OCPOBL_06055 or OCPOBL_27065
   KEGG R01176; MetaNetX MNXR106852

2. Palmitate:CoA ligase (AMP-forming) (rxn00947_c0), EC 6.2.1.2, 6.2.1.3
   ATP + CoA + Palmitate -> PPi + H+ + AMP + Palmitoyl-CoA  (cytosol)
   Genes: OCPOBL_06055 or OCPOBL_27065
   KEGG R01280; MetaNetX MNXR99153

3. FACOAL140(ISO) (rxn05247_c0), EC 6.2.1.2, 6.2.1.3
   ATP + CoA + fa1 -> PPi + AMP + fa1coa  (cytosol)
   Genes: OCPOBL_06055 or OCPOBL_27065

4. FACOAL150(anteiso) (rxn05248_c0), EC 6.2.1.2, 6.2.1.3
   ATP + CoA + fa4 -> PPi + AMP + fa4coa  (cytosol)
   Genes: OCPOBL_06055 or OCPOBL_27065

5. FACOAL150(ISO) (rxn05249_c0), EC 6.2.1.2, 6.2.1.3
   ATP + CoA + fa3 -> PPi + AMP + fa3coa  (cytosol)
   Genes: OCPOBL_06055 or OCPOBL_27065

6. FACOAL160(ISO) (rxn05250_c0), EC 6.2.1.2, 6.2.1.3
   ATP + CoA + fa6 -> PPi + AMP + fa6coa  (cytosol)
   Genes: OCPOBL_06055 or OCPOBL_27065

7. FACOAL170(anteiso) (rxn05251_c0), EC 6.2.1.2, 6.2.1.3
   ATP + CoA + fa12 -> PPi + AMP + fa12coa  (cytosol)
   Genes: OCPOBL_06055 or OCPOBL_27065

8. FACOAL170(ISO) (rxn05252_c0), EC 6.2.1.2, 6.2.1.3
   ATP + CoA + fa11 -> PPi + AMP + fa11coa  (cytosol)
   Genes: OCPOBL_06055 or OCPOBL_27065

9. acyl-coenzyme A ligase (rxn05736_c0), EC 6.2.1.2, 6.2.1.3
   ATP + CoA + Myristic acid -> PPi + H+ + AMP + Myristoyl-CoA  (cytosol)
   Genes: OCPOBL_06055 or OCPOBL_27065

10. fatty-acid-CoA ligase (decanoate transport via vectoral Co-A coupling) (rxn08448_c0), EC 6.2.1.2, 6.2.1.3
   ATP [cytosol] + CoA [cytosol] + H+ [extracellular space] + Decanoate [extracellular space] -> PPi [cytosol] + 2 H+ [cytosol] + AMP [cytosol] + Decanoyl-CoA [cytosol]
   Genes: OCPOBL_06055 or OCPOBL_27065

11. fatty-acid-CoA ligase (dodecanoate transport via vectoral Co-A coupling) (rxn08449_c0), EC 6.2.1.2, 6.2.1.3
   ATP [cytosol] + CoA [cytosol] + H+ [extracellular space] + ddca [extracellular space] -> PPi [cytosol] + 2 H+ [cytosol] + AMP [cytosol] + Lauroyl-CoA [cytosol]
   Genes: OCPOBL_06055 or OCPOBL_27065

12. fatty-acid-CoA ligase (tetradecanoate transport via vectoral Co-A coupling) (rxn08450_c0), EC 6.2.1.2, 6.2.1.3
   ATP [cytosol] + CoA [cytosol] + H+ [extracellular space] + Myristic acid [extracellular space] -> PPi [cytosol] + 2 H+ [cytosol] + AMP [cytosol] + Myristoyl-CoA [cytosol]
   Genes: OCPOBL_06055 or OCPOBL_27065

13. fatty-acid-CoA ligase (tetradecenoate transport via vectoral Co-A coupling) (rxn08451_c0), EC 6.2.1.2, 6.2.1.3
   ATP [cytosol] + CoA [cytosol] + H+ [extracellular space] + tetradecenoate [extracellular space] -> PPi [cytosol] + H+ [cytosol] + AMP [cytosol] + Tetradecenoyl-CoA [cytosol]
   Genes: OCPOBL_06055 or OCPOBL_27065

14. fatty-acid-CoA ligase (hexadecanoate transport via vectoral Co-A coupling) (rxn08452_c0), EC 6.2.1.2, 6.2.1.3
   ATP [cytosol] + CoA [cytosol] + H+ [extracellular space] + Palmitate [extracellular space] -> PPi [cytosol] + 2 H+ [cytosol] + AMP [cytosol] + Palmitoyl-CoA [cytosol]
   Genes: OCPOBL_06055 or OCPOBL_27065

15. fatty-acid-CoA ligase (hexadecenoate transport via vectoral Co-A coupling) (rxn08453_c0), EC 6.2.1.2, 6.2.1.3
   ATP [cytosol] + CoA [cytosol] + H+ [extracellular space] + hexadecenoate [extracellular space] -> PPi [cytosol] + H+ [cytosol] + AMP [cytosol] + Hexadecenoyl-CoA [cytosol]
   Genes: OCPOBL_06055 or OCPOBL_27065

16. fatty-acid-CoA ligase (octadecanoate transport via vectoral Co-A coupling) (rxn08454_c0), EC 6.2.1.2, 6.2.1.3
   ATP [cytosol] + CoA [cytosol] + H+ [extracellular space] + ocdca [extracellular space] -> PPi [cytosol] + 2 H+ [cytosol] + AMP [cytosol] + strcoa [cytosol]
   Genes: OCPOBL_06055 or OCPOBL_27065

17. fatty-acid-CoA ligase (octadecenoate transport via vectoral Co-A coupling) (rxn08455_c0), EC 6.2.1.2, 6.2.1.3
   ATP [cytosol] + CoA [cytosol] + H+ [extracellular space] + octadecenoate [extracellular space] -> PPi [cytosol] + H+ [cytosol] + AMP [cytosol] + Octadecenoyl-CoA [cytosol]
   Genes: OCPOBL_06055 or OCPOBL_27065

18. fatty-acid-CoA ligase (hexanoate transport via vectoral Co-A coupling) (rxn08456_c0), EC 6.2.1.2, 6.2.1.3
   ATP [cytosol] + CoA [cytosol] + H+ [extracellular space] + Hexanoate [extracellular space] -> PPi [cytosol] + 2 H+ [cytosol] + AMP [cytosol] + Hexanoyl-CoA [cytosol]
   Genes: OCPOBL_06055 or OCPOBL_27065

19. fatty-acid-CoA ligase (octanoate transport via vectoral Co-A coupling) (rxn08457_c0), EC 6.2.1.2, 6.2.1.3
   ATP [cytosol] + CoA [cytosol] + H+ [extracellular space] + octanoate [extracellular space] -> PPi [cytosol] + 2 H+ [cytosol] + AMP [cytosol] + Octanoyl-CoA [cytosol]
   Genes: OCPOBL_06055 or OCPOBL_27065

20. octanoyl-CoA ligase (rxn09444_c0), EC 6.2.1.2, 6.2.1.3
   ATP + CoA + octanoate -> PPi + H+ + AMP + Octanoyl-CoA  (cytosol)
   Genes: OCPOBL_06055 or OCPOBL_27065
   MetaNetX MNXR99205

21. fatty-acid--CoA ligase (octadecynoate) (rxn09447_c0), EC 6.2.1.2, 6.2.1.3
   ATP + CoA + octadecynoate -> PPi + AMP + Octadecynoyl-CoA  (cytosol)
   Genes: OCPOBL_06055 or OCPOBL_27065

22. acyl-coenzyme A ligase (rxn09449_c0), EC 6.2.1.2, 6.2.1.3
   ATP + CoA + ocdca -> PPi + H+ + AMP + strcoa  (cytosol)
   Genes: OCPOBL_06055 or OCPOBL_27065
   MetaNetX MNXR99164

23. acyl-coenzyme A ligase (rxn09452_c0), EC 6.2.1.2, 6.2.1.3
   ATP + CoA + ddca -> PPi + H+ + AMP + Lauroyl-CoA  (cytosol)
   Genes: OCPOBL_06055 or OCPOBL_27065
   MetaNetX MNXR120051

24. fatty-acid--CoA ligase (decanoate), peroxisomal (rxn09453_c0), EC 6.2.1.2, 6.2.1.3
   ATP + CoA + Decanoate -> PPi + H+ + AMP + Decanoyl-CoA  (cytosol)
   Genes: OCPOBL_06055 or OCPOBL_27065
   MetaNetX MNXR118203

25. fatty-acid--CoA ligase (Iso-C16:1) (rxn10019_c0), EC 6.2.1.2, 6.2.1.3
   ATP + CoA + Fatty acid (Iso-C16:1) <-> PPi + H+ + AMP + Iso-C16:1 CoA  (cytosol)
   Genes: OCPOBL_06055 or OCPOBL_27065

26. fatty-acid--CoA ligase (anteiso-C17:1) (rxn10020_c0), EC 6.2.1.2, 6.2.1.3
   ATP + CoA + Fatty acid (Anteiso-C17:1) <-> PPi + H+ + AMP + Anteiso-C17:1 CoA  (cytosol)
   Genes: OCPOBL_06055 or OCPOBL_27065

27. fatty-acid--CoA ligase (Iso-C17:1) (rxn10021_c0), EC 6.2.1.2, 6.2.1.3
   ATP + CoA + Fatty acid (Iso-C17:1) <-> PPi + H+ + AMP + Iso-C17:1 CoA  (cytosol)
   Genes: OCPOBL_06055 or OCPOBL_27065

28. fatty-acid--CoA ligase (Iso-C14:0) (rxn10404_c0), EC 6.2.1.2, 6.2.1.3
   ATP + CoA + fa1 -> PPi + AMP + Iso-C14:0 CoA  (cytosol)
   Genes: OCPOBL_06055 or OCPOBL_27065

29. fatty-acid--CoA ligase (anteiso-C15:0) (rxn10405_c0), EC 6.2.1.2, 6.2.1.3
   ATP + CoA + fa4 -> PPi + AMP + Anteiso-C15:0 CoA  (cytosol)
   Genes: OCPOBL_06055 or OCPOBL_27065

30. fatty-acid--CoA ligase (Iso-C15:0) (rxn10406_c0), EC 6.2.1.2, 6.2.1.3
   ATP + CoA + fa3 -> PPi + AMP + Iso-C15:0 CoA  (cytosol)
   Genes: OCPOBL_06055 or OCPOBL_27065

31. fatty-acid--CoA ligase (Iso-C16:0) (rxn10407_c0), EC 6.2.1.2, 6.2.1.3
   ATP + CoA + fa6 -> PPi + AMP + Iso-C16:0 CoA  (cytosol)
   Genes: OCPOBL_06055 or OCPOBL_27065

32. fatty-acid--CoA ligase (Iso-C17:0) (rxn10409_c0), EC 6.2.1.2, 6.2.1.3
   ATP + CoA + fa11 -> PPi + AMP + Iso-C17:0 CoA  (cytosol)
   Genes: OCPOBL_06055 or OCPOBL_27065

33. acyl coa transferase (c18:1(c9)) (rxn12282_c0), EC 6.2.1.2, 6.2.1.3
   ATP + CoA + Oleate -> PPi + H+ + AMP + cis-octadec-9-enoyl-coa  (cytosol)
   Genes: OCPOBL_06055 or OCPOBL_27065
   MetaNetX MNXR122919